One subsystem of Model Exported from COBRA Toolbox (hongzhonglu/yeast_GEM_multi_omics_analysis), a genome-scale metabolic model of Saccharomyces cerevisiae S288C: 6 reactions and 7 genes.

1. chitin synthase
   UDP-N-acetyl-alpha-D-glucosamine → chitin + H+ + UDP  (cytoplasm)
   Genes: CHS3 [YBR023C] or CHS2 [YBR038W] or CHS1 [YNL192W]

2. phosphoacetylglucosamine mutase
   N-acetyl-D-glucosamine 6-phosphate ⇌ N-acetyl-alpha-D-glucosamine 1-phosphate  (cytoplasm)
   Genes: PCM1 [YEL058W]

3. phosphoglucosamine mutase
   alpha-D-glucosamine 1-phosphate ⇌ alpha-D-glucosamine 6-phosphate  (cytoplasm)
   Genes: PCM1 [YEL058W]

4. glucosamine-6-phosphate deaminase
   alpha-D-glucosamine 6-phosphate + H2O → ammonium + D-fructose 6-phosphate  (cytoplasm)

5. NADH:ferricytochrome-b5 oxidoreductase
   NADH + 2 Ferricytochrome b5 ⇌ H+ + NAD + 2 Ferrocytochrome b5  (cytoplasm)
   Genes: CBR1 [YIL043C] or PGA3 [YML125C]
   Note: added after new annotation (PR #142)

6. NADH-cytochrome b5 reductase 1 (EC 1.6.2.2) (Microsomal cytochrome b reductase) (P35)
   NADH + 2 Ferricytochrome b5 ⇌ H+ + NAD + 2 Ferrocytochrome b5  (cytoplasm)
   Genes: CBR1 [YIL043C] or MCR1 [YKL150W] or PGA3 [YML125C]
   Note: added after new annotation (PR #142)

Genes: CHS3, CHS2, CHS1, PCM1, CBR1, PGA3, MCR1

Subsystem: Amino sugar and nucleotide sugar metabolism